Glycine, serine and threonine metabolism - Chlamydia pneumoniae J138
KEGG pathway cpj00260
Organism: Chlamydia pneumoniae J138 (Prokaryotes > Bacteria > Chlamydiota > Chlamydia)
Genes are placed on KEGG's reference pathway by orthology. The organism may not use every step.
Class: Metabolism > Amino acid metabolism

Serine is derived from 3-phospho-D-glycerate, an intermediate of glycolysis, and glycine is derived from serine. Threonine is an essential amino acid, which animals cannot synthesize. In bacteria and plants, threonine is derived from aspartate.

## Reactions
  L-Aspartate => 4-Phospho-L-aspartate. ATP + L-Aspartate <=> ADP + 4-Phospho-L-aspartate (R00480, EC 2.7.2.4). Catalysed by aspartate kinase: lysC.
  4-Phospho-L-aspartate => L-Aspartate 4-semialdehyde. L-Aspartate 4-semialdehyde + Orthophosphate + NADP+ <=> 4-Phospho-L-aspartate + NADPH + H+ (R02291, EC 1.2.1.11). Catalysed by aspartate-semialdehyde dehydrogenase: asd.
  Glycine <=> L-Serine. 5,10-Methylenetetrahydrofolate + Glycine + H2O <=> Tetrahydrofolate + L-Serine (R00945, EC 2.1.2.1). Catalysed by glycine hydroxymethyltransferase: glyA.
  Dihydrolipoylprotein => Lipoylprotein. Dihydrolipoylprotein + NAD+ <=> Lipoylprotein + NADH + H+ (R03815, EC 1.8.1.4). Catalysed by dihydrolipoyl dehydrogenase: lpdA.
  L-Serine => Phosphatidylserine. CDP-diacylglycerol + L-Serine <=> CMP + Phosphatidylserine (R01800, EC 2.7.8.8). Catalysed by CDP-diacylglycerol---serine O-phosphatidyltransferase: pssA.
  2-Phospho-D-glycerate <=> 3-Phospho-D-glycerate (R01518, EC 5.4.2.11). Catalysed by 2,3-bisphosphoglycerate-dependent phosphoglycerate mutase: pgmA.

## Other genes on the map
  gcsH: glycine cleavage system H protein [K02437]
